# Biosynthesis of secondary metabolites - Candidatus Mycobacterium wuenschmannii (part 2 of 3)
KEGG pathway mwu01110
Organism: Candidatus Mycobacterium wuenschmannii (Prokaryotes > Bacteria > Actinomycetota > Mycobacterium)
Genes are placed on KEGG's reference pathway by orthology. The organism may not use every step.

[Tryptophan biosynthesis, chorismate => tryptophan (module M00023, partly present)]
5) Indoleglycerol phosphate <=> L-Tryptophan. L-Serine + Indoleglycerol phosphate <=> L-Tryptophan + D-Glyceraldehyde 3-phosphate + H2O (R02722, EC 4.2.1.20). Catalysed by tryptophan synthase alpha chain: trpA (PT015_04735); tryptophan synthase beta chain: trpB (PT015_04730).

[Shikimate pathway, phosphoenolpyruvate + erythrose-4P => chorismate (module M00022, partly present)]
1) Phosphoenolpyruvate + D-Erythrose 4-phosphate <=> 2-Dehydro-3-deoxy-D-arabino-heptonate 7-phosphate. Phosphoenolpyruvate + D-Erythrose 4-phosphate + H2O <=> 2-Dehydro-3-deoxy-D-arabino-heptonate 7-phosphate + Orthophosphate (R01826, EC 2.5.1.54). Catalysed by 3-deoxy-7-phosphoheptulonate synthase: PT015_07030.
2) 2-Dehydro-3-deoxy-D-arabino-heptonate 7-phosphate <=> 3-Dehydroquinate. 2-Dehydro-3-deoxy-D-arabino-heptonate 7-phosphate <=> 3-Dehydroquinate + Orthophosphate (R03083, EC 4.2.3.4). Catalysed by 3-dehydroquinate synthase: aroB (PT015_03515).
3) 3-Dehydroquinate <=> 3-Dehydroshikimate. 3-Dehydroquinate <=> 3-Dehydroshikimate + H2O (R03084, EC 4.2.1.10). Catalysed by 3-dehydroquinate dehydratase II: aroQ (PT015_03520).
4) 3-Dehydroshikimate <=> Shikimate. Reaction R02413. No gene is listed for this step.
5) Shikimate <=> Shikimate 3-phosphate. Reaction R02412. No gene is listed for this step.
6) Shikimate 3-phosphate <=> 5-O-(1-Carboxyvinyl)-3-phosphoshikimate. Phosphoenolpyruvate + Shikimate 3-phosphate <=> Orthophosphate + 5-O-(1-Carboxyvinyl)-3-phosphoshikimate (R03460, EC 2.5.1.19). Catalysed by 3-phosphoshikimate 1-carboxyvinyltransferase: aroA (PT015_24010).
7) 5-O-(1-Carboxyvinyl)-3-phosphoshikimate <=> Chorismate. 5-O-(1-Carboxyvinyl)-3-phosphoshikimate <=> Chorismate + Orthophosphate (R01714, EC 4.2.3.5). Catalysed by chorismate synthase: aroC (PT015_03505).

[Trehalose biosynthesis, D-glucose-1P => trehalose (module M00565, partly present)]
1) D-Glucose 1-phosphate <=> ADP-glucose. ATP + D-Glucose 1-phosphate <=> Diphosphate + ADP-glucose (R00948, EC 2.7.7.27). Catalysed by glucose-1-phosphate adenylyltransferase: glgC (PT015_11000).
2) ADP-glucose <=> Amylose. Reaction R02421. No gene is listed for this step.
3) Amylose <=> Starch (R02110, EC 2.4.1.18). Catalysed by 1,4-alpha-glucan branching enzyme: glgB (PT015_09660); 1,4-alpha-glucan branching enzyme: PT015_01145.
4) Starch <=> Maltodextrin. Starch + n H2O <=> (n+1) Maltodextrin (R11261, EC 3.2.1.68). Catalysed by isoamylase: glgX (PT015_01175), glgX (PT015_04530).
5) Maltodextrin <=> 1-alpha-D-[(1->4)-alpha-D-Glucosyl](n-1)-alpha-D-glucopyranoside (R01824, EC 5.4.99.15). Catalysed by (1->4)-alpha-D-glucan 1-alpha-D-glucosylmutase: treY (PT015_04525).
6) 1-alpha-D-[(1->4)-alpha-D-Glucosyl](n-1)-alpha-D-glucopyranoside <=> alpha,alpha-Trehalose. 1-alpha-D-[(1->4)-alpha-D-Glucosyl](n-1)-alpha-D-glucopyranoside + H2O <=> alpha,alpha-Trehalose + Maltodextrin (R11256, EC 3.2.1.141). Catalysed by maltooligosyltrehalose trehalohydrolase: treZ (PT015_04520).

[Phenylalanine biosynthesis, chorismate => phenylpyruvate => phenylalanine (module M00024, partly present)]
1) Chorismate <=> Prephenate (R01715, EC 5.4.99.5). Catalysed by chorismate mutase: PT015_12895.
2) Prephenate <=> Phenylpyruvate. Prephenate <=> Phenylpyruvate + H2O + CO2 (R01373, EC 4.2.1.51). Catalysed by prephenate dehydratase: pheA (PT015_17020).
3) Phenylpyruvate <=> L-Phenylalanine. L-Phenylalanine + 2-Oxoglutarate <=> Phenylpyruvate + L-Glutamate (R00694, EC 2.6.1.9). Catalysed by histidinol-phosphate aminotransferase: PT015_04665, cobC, PT015_16715.

[Further reactions]
* Obtusifoliol <=> 4alpha-Methyl-5alpha-ergosta-8,14,24(28)-trien-3beta-ol. Obtusifoliol + 3 [Reduced NADPH---hemoprotein reductase] + 3 Oxygen <=> 4alpha-Methyl-5alpha-ergosta-8,14,24(28)-trien-3beta-ol + Formate + 3 [Oxidized NADPH---hemoprotein reductase] + 4 H2O (R05731, EC 1.14.14.154). Catalysed by sterol 14alpha-demethylase: PT015_14930.
* Lanosterol <=> 4,4-Dimethyl-5alpha-cholesta-8,14,24-trien-3beta-ol. Lanosterol + 3 [Reduced NADPH---hemoprotein reductase] + 3 Oxygen <=> 4,4-Dimethyl-5alpha-cholesta-8,14,24-trien-3beta-ol + Formate + 3 [Oxidized NADPH---hemoprotein reductase] + 4 H2O (R05640, EC 1.14.14.154). Catalysed by sterol 14alpha-demethylase: PT015_14930.
* OPC8-CoA <=> trans-2-Enoyl-OPC8-CoA. OPC8-CoA + FAD <=> trans-2-Enoyl-OPC8-CoA + FADH2 (R07888, EC 1.3.3.6). Catalysed by acyl-CoA oxidase: PT015_07810.
* 3-Oxo-OPC8-CoA <=> OPC6-CoA. OPC6-CoA + Acetyl-CoA <=> CoA + 3-Oxo-OPC8-CoA (R07891, EC 2.3.1.16). Catalysed by acetyl-CoA acyltransferase: PT015_02155, PT015_09335, PT015_11430, PT015_14125, PT015_18080, PT015_19975.
* OPC6-CoA <=> trans-2-Enoyl-OPC6-CoA. OPC6-CoA + FAD <=> trans-2-Enoyl-OPC6-CoA + FADH2 (R07892, EC 1.3.3.6). Catalysed by acyl-CoA oxidase: PT015_07810.
* 3-Oxo-OPC6-CoA <=> OPC4-CoA. OPC4-CoA + Acetyl-CoA <=> CoA + 3-Oxo-OPC6-CoA (R07895, EC 2.3.1.16). Catalysed by acetyl-CoA acyltransferase: PT015_02155, PT015_09335, PT015_11430, PT015_14125, PT015_18080, PT015_19975.
* OPC4-CoA <=> trans-2-Enoyl-OPC4-CoA. OPC4-CoA + FAD <=> trans-2-Enoyl-OPC4-CoA + FADH2 (R07896, EC 1.3.3.6). Catalysed by acyl-CoA oxidase: PT015_07810.
* 3-Oxo-OPC4-CoA <=> (+)-7-Isojasmonic acid CoA. (+)-7-Isojasmonic acid CoA + Acetyl-CoA <=> CoA + 3-Oxo-OPC4-CoA (R07899, EC 2.3.1.16). Catalysed by acetyl-CoA acyltransferase: PT015_02155, PT015_09335, PT015_11430, PT015_14125, PT015_18080, PT015_19975.
* Acetyl-CoA <=> Acetoacetyl-CoA. 2 Acetyl-CoA <=> CoA + Acetoacetyl-CoA (R00238, EC 2.3.1.16, 2.3.1.9). Catalysed by acetyl-CoA C-acetyltransferase: PT015_05830, PT015_06105, PT015_09475, PT015_09670, PT015_11930, PT015_12865, PT015_13420, PT015_13510, PT015_13765, PT015_14870, PT015_15300, PT015_15410, PT015_15495, PT015_19615; acetyl-CoA acyltransferase: PT015_02155, PT015_09335, PT015_11430, PT015_14125, PT015_18080, PT015_19975.
* Glycolate + Oxygen <=> Glyoxylate + Hydrogen peroxide (R00475, EC 1.1.3.15). Catalysed by glycolate dehydrogenase FAD-linked subunit: PT015_10560.
* Hydrogen peroxide <=> Oxygen. 2 Hydrogen peroxide <=> Oxygen + 2 H2O (R00009, EC 1.11.1.6). Catalysed by catalase: PT015_00040, PT015_07565, PT015_07655.
* Glycine <=> L-Serine. 5,10-Methylenetetrahydrofolate + Glycine + H2O <=> Tetrahydrofolate + L-Serine (R00945, EC 2.1.2.1). Catalysed by glycine hydroxymethyltransferase: glyA (PT015_11830).
* Glycine <=> Ammonia. Glycine + Tetrahydrofolate + NAD+ <=> 5,10-Methylenetetrahydrofolate + Ammonia + CO2 + NADH + H+ (R01221, EC 1.4.1.27). Catalysed by glycine cleavage system P protein (glycine dehydrogenase): gcvP (PT015_05690); dihydrolipoyl dehydrogenase: lpdA (PT015_20950); glycine cleavage system T protein (aminomethyltransferase): gcvT (PT015_07200); glycine cleavage system H protein: gcvH (PT015_05665).
* 2-Methoxy-6-all-trans-polyprenyl-1,4-benzoquinol <=> 5-Methoxy-2-methyl-3-(all-trans-polyprenyl)benzene-1,4-diol. S-Adenosyl-L-methionine + 2-Methoxy-6-all-trans-polyprenyl-1,4-benzoquinol <=> S-Adenosyl-L-homocysteine + 5-Methoxy-2-methyl-3-(all-trans-polyprenyl)benzene-1,4-diol (R09737, EC 2.1.1.201). Catalysed by demethylmenaquinone methyltransferase / 2-methoxy-6-polyprenyl-1,4-benzoquinol methylase: PT015_06355, PT015_21505.
* D-Fructose 6-phosphate <=> D-Mannose 6-phosphate. D-Mannose 6-phosphate <=> D-Fructose 6-phosphate (R00772, EC 5.3.1.8). Catalysed by mannose-6-phosphate isomerase: manA (PT015_23860).
* D-Mannose 6-phosphate <=> D-Mannose 1-phosphate (R01818, EC 5.4.2.8). Catalysed by phosphomannomutase: PT015_23540, PT015_23850.
* D-Mannose 1-phosphate <=> GDP-mannose. GTP + D-Mannose 1-phosphate <=> Diphosphate + GDP-mannose (R00885, EC 2.7.7.13). Catalysed by mannose-1-phosphate guanylyltransferase: PT015_23815.
* Anthraniloyl-CoA <=> 2-Methylquinolin-4-ol. Anthraniloyl-CoA + 2 Malonyl-CoA <=> 2-Methylquinolin-4-ol + 3 CO2 + 3 CoA (R12049, EC 2.3.1.-). Catalysed by acyl carrier protein: acpM (PT015_07470), PT015_08070, PT015_17570.
* Indoleglycerol phosphate <=> Indole. Indoleglycerol phosphate <=> Indole + D-Glyceraldehyde 3-phosphate (R02340, EC 4.2.1.20). Catalysed by tryptophan synthase alpha chain: trpA; tryptophan synthase beta chain: trpB.
* L-Methionine <=> S-Adenosyl-L-methionine. Orthophosphate + Diphosphate + S-Adenosyl-L-methionine <=> ATP + L-Methionine + H2O (R00177, EC 2.5.1.6). Catalysed by S-adenosylmethionine synthetase: metK (PT015_03680).
* L-4-Hydroxyphenylglycine + L-Arginine + L-Serine <=> Nocardicin G. 5 ATP + 3 L-4-Hydroxyphenylglycine + L-Arginine + L-Serine + H2O <=> 5 AMP + 5 Diphosphate + Nocardicin G + L-4-Hydroxyphenylglycyl-L-arginine (R10880). Catalysed by MbtH protein: PT015_08085.
* Fe-coproporphyrin III <=> Heme. Fe-coproporphyrin III + 2 Hydrogen peroxide <=> Heme + 2 CO2 + 4 H2O (R11522, EC 1.3.98.5). Catalysed by hydrogen peroxide-dependent heme synthase: PT015_02850.
* L-Arogenate <=> L-Phenylalanine. L-Arogenate <=> L-Phenylalanine + H2O + CO2 (R00691, EC 4.2.1.51). Catalysed by prephenate dehydratase: pheA.
* Lanosterol <=> 4,4-Dimethyl-5alpha-cholesta-8,14,24-trien-3beta-ol. Lanosterol + 6 Reduced ferredoxin + 6 H+ + 3 Oxygen <=> 4,4-Dimethyl-5alpha-cholesta-8,14,24-trien-3beta-ol + Formate + 6 Oxidized ferredoxin + 4 H2O (R12323, EC 1.14.15.36). Catalysed by sterol 14alpha-demethylase: PT015_14930.
* Acyl-carrier protein + Malonyl-CoA <=> Malonyl-[acyl-carrier protein]. Malonyl-CoA + Acyl-carrier protein <=> CoA + Malonyl-[acyl-carrier protein] (R01626, EC 2.3.1.39). Catalysed by [acyl-carrier-protein] S-malonyltransferase: PT015_07465, PT015_22155.
* Links Long-chain acyl-[acyl-carrier protein] + Malonyl-[acyl-carrier protein] and Acyl-carrier protein + Long-chain 3-oxoacyl-[acyl-carrier protein]. Long-chain acyl-[acyl-carrier protein] + Malonyl-[acyl-carrier protein] <=> Long-chain 3-oxoacyl-[acyl-carrier protein] + CO2 + Acyl-carrier protein (R13258, EC 2.3.1.293). Catalysed by meromycolic acid 3-oxoacyl-[acyl-carrier protein] synthase I: kasA (PT015_07475).
* Links Very-long-chain acyl-[acyl-carrier protein] + Malonyl-[acyl-carrier protein] and Acyl-carrier protein + Very-long-chain 3-oxoacyl-[acyl-carrier protein]. Very-long-chain acyl-[acyl-carrier protein] + Malonyl-[acyl-carrier protein] <=> Very-long-chain 3-oxoacyl-[acyl-carrier protein] + CO2 + Acyl-carrier protein (R13262, EC 2.3.1.293). Catalysed by meromycolic acid 3-oxoacyl-[acyl-carrier protein] synthase I: kasA.
* Ultra-long-chain mono-unsaturated acyl-[acyl-carrier protein] + Malonyl-[acyl-carrier protein] <=> Ultra-long-chain mono-unsaturated 3-oxo-fatty acyl-[acyl-carrier protein]. Ultra-long-chain mono-unsaturated acyl-[acyl-carrier protein] + Malonyl-[acyl-carrier protein] <=> Ultra-long-chain mono-unsaturated 3-oxo-fatty acyl-[acyl-carrier protein] + CO2 + Acyl-carrier protein (R13266, EC 2.3.1.293). Catalysed by meromycolic acid 3-oxoacyl-[acyl-carrier protein] synthase I: kasA.
* Ultra-long-chain mono-unsaturated 3-oxo-fatty acyl-[acyl-carrier protein] <=> Ultra-long-chain mono-unsaturated (3R)-3-hydroxyacyl-[acyl-carrier protein]. Ultra-long-chain mono-unsaturated (3R)-3-hydroxyacyl-[acyl-carrier protein] + NADP+ <=> Ultra-long-chain mono-unsaturated 3-oxo-fatty acyl-[acyl-carrier protein] + NADPH + H+ (R13267, EC 1.1.1.-). Catalysed by meromycolic acid 3-oxoacyl-[acyl-carrier protein] reductase: fabG1 (PT015_04140).
* Ultra-long-chain mono-unsaturated (3R)-3-hydroxyacyl-[acyl-carrier protein] <=> Ultra-long-chain mono-unsaturated trans-2-enoyl-[acyl-carrier protein]. Ultra-long-chain mono-unsaturated (3R)-3-hydroxyacyl-[acyl-carrier protein] <=> Ultra-long-chain mono-unsaturated trans-2-enoyl-[acyl-carrier protein] + H2O (R13268, EC 4.2.1.-). Catalysed by meromycolic acid (3R)-3-hydroxyacyl-[acyl-carrier protein] dehydratase HadA: hadA (PT015_22070); meromycolic acid (3R)-3-hydroxyacyl-[acyl-carrier protein] dehydratase HadB: hadB (PT015_22075).
* Ultra-long-chain mono-unsaturated trans-2-enoyl-[acyl-carrier protein] <=> Ultra-long-chain mono-unsaturated acyl-[acyl-carrier protein]. Ultra-long-chain mono-unsaturated acyl-[acyl-carrier protein] + NAD+ <=> Ultra-long-chain mono-unsaturated trans-2-enoyl-[acyl-carrier protein] + NADH + H+ (R13269, EC 1.3.1.118). Catalysed by meromycolic acid enoyl-[acyl-carrier protein] reductase: inhA (PT015_04145).
* Ultra-long-chain di-unsaturated acyl-[acyl-carrier protein] + Malonyl-[acyl-carrier protein] <=> Ultra-long-chain di-unsaturated 3-oxo-fatty acyl-[acyl-carrier protein]. Ultra-long-chain di-unsaturated acyl-[acyl-carrier protein] + Malonyl-[acyl-carrier protein] <=> Ultra-long-chain di-unsaturated 3-oxo-fatty acyl-[acyl-carrier protein] + CO2 + Acyl-carrier protein (R13270, EC 2.3.1.294). Catalysed by meromycolic acid 3-oxoacyl-[acyl-carrier protein] synthase II: kasB (PT015_07480), PT015_20985.
* Ultra-long-chain di-unsaturated 3-oxo-fatty acyl-[acyl-carrier protein] <=> Ultra-long-chain di-unsaturated (3R)-3-hydroxyacyl-[acyl-carrier protein]. Ultra-long-chain di-unsaturated (3R)-3-hydroxyacyl-[acyl-carrier protein] + NADP+ <=> Ultra-long-chain di-unsaturated 3-oxo-fatty acyl-[acyl-carrier protein] + NADPH + H+ (R13271, EC 1.1.1.-). Catalysed by meromycolic acid 3-oxoacyl-[acyl-carrier protein] reductase: fabG1.
* Ultra-long-chain di-unsaturated (3R)-3-hydroxyacyl-[acyl-carrier protein] <=> Ultra-long-chain di-unsaturated trans-2-enoyl-[acyl-carrier protein]. Ultra-long-chain di-unsaturated (3R)-3-hydroxyacyl-[acyl-carrier protein] <=> Ultra-long-chain di-unsaturated trans-2-enoyl-[acyl-carrier protein] + H2O (R13272, EC 4.2.1.-). Catalysed by meromycolic acid (3R)-3-hydroxyacyl-[acyl-carrier protein] dehydratase HadB: hadB; meromycolic acid (3R)-3-hydroxyacyl-[acyl-carrier protein] dehydratase HadC: hadC (PT015_22080); meromycolic acid (3R)-3-hydroxyacyl-[acyl-carrier protein] dehydratase HadD: PT015_21180.
* Ultra-long-chain di-unsaturated trans-2-enoyl-[acyl-carrier protein] <=> Ultra-long-chain di-unsaturated acyl-[acyl-carrier protein]. Ultra-long-chain di-unsaturated acyl-[acyl-carrier protein] + NAD+ <=> Ultra-long-chain di-unsaturated trans-2-enoyl-[acyl-carrier protein] + NADH + H+ (R13273, EC 1.3.1.118). Catalysed by meromycolic acid enoyl-[acyl-carrier protein] reductase: inhA.
* Acetyl-CoA <=> Malonyl-CoA. ATP + Acetyl-CoA + HCO3- <=> ADP + Orthophosphate + Malonyl-CoA (R00742, EC 6.4.1.2). Catalysed by acetyl-CoA carboxylase biotin carboxyl carrier protein: PT015_24065; acetyl-CoA/propionyl-CoA/long-chain acyl-CoA carboxylase, biotin carboxylase, biotin carboxyl carrier protein: PT015_23650; acetyl-CoA/propionyl-CoA carboxylase carboxyl transferase subunit: PT015_07485.
* Acetaldehyde <=> Acetate. Acetaldehyde + NAD+ + H2O <=> Acetate + NADH + H+ (R00710, EC 1.2.1.3). Catalysed by aldehyde dehydrogenase (NAD+): PT015_00665, PT015_08985, PT015_09525, PT015_09945, PT015_10130, PT015_11110, PT015_13945, PT015_14910, PT015_18655, PT015_18980, PT015_19505, PT015_20175.
* Acetate <=> Acetyl-CoA. ATP + Acetate + CoA <=> AMP + Diphosphate + Acetyl-CoA (R00235, EC 6.2.1.1). Catalysed by acetyl-CoA synthetase: acs (PT015_16055).
* Propanoyl-CoA + Acetyl-CoA <=> 2-Methylacetoacetyl-CoA. Propanoyl-CoA + Acetyl-CoA <=> CoA + 2-Methylacetoacetyl-CoA (R00927, EC 2.3.1.16). Catalysed by acetyl-CoA acyltransferase: PT015_02155, PT015_09335, PT015_11430, PT015_14125, PT015_18080, PT015_19975.
* Acetaldehyde <=> Acetate. Acetaldehyde + NADP+ + H2O <=> Acetate + NADPH + H+ (R00711, EC 1.2.1.-). Catalysed by aldehyde dehydrogenase: PT015_20930.
* Malonyl-CoA <=> Dodecanoyl-[acyl-carrier protein]. Malonyl-CoA + Acetyl-CoA <=> Dodecanoyl-[acyl-carrier protein] (R11671). Catalysed by 3-oxoacyl-[acyl-carrier protein] reductase: PT015_00560, fabG (PT015_09480), PT015_09870, PT015_10065, PT015_13255, PT015_14140, PT015_15085, PT015_15505, PT015_18580, PT015_19610, PT015_23095; [acyl-carrier-protein] S-malonyltransferase: PT015_07465, PT015_22155.
* Pyruvate <=> Phosphoenolpyruvate. ATP + Pyruvate <=> ADP + Phosphoenolpyruvate (R00200, EC 2.7.1.40). Catalysed by pyruvate kinase: pyk (PT015_04750).
* Pyruvate <=> Acetyl-CoA. Pyruvate + CoA + NAD+ <=> Acetyl-CoA + CO2 + NADH + H+ (R00209, EC 1.2.1.104). Catalysed by pyruvate dehydrogenase E1 component: aceE (PT015_07455); dihydrolipoyl dehydrogenase: lpdA; pyruvate dehydrogenase E2 component (dihydrolipoyllysine-residue acetyltransferase): sucB (PT015_07230).
* Pyruvate <=> Acetyl-CoA. 2 Reduced ferredoxin + Acetyl-CoA + CO2 + 2 H+ <=> 2 Oxidized ferredoxin + Pyruvate + CoA (R01196, EC 1.2.7.11). Catalysed by 2-oxoglutarate/2-oxoacid ferredoxin oxidoreductase subunit alpha: PT015_08690; 2-oxoglutarate/2-oxoacid ferredoxin oxidoreductase subunit beta: PT015_08685.
* Oxaloacetate <=> Phosphoenolpyruvate. GTP + Oxaloacetate <=> GDP + Phosphoenolpyruvate + CO2 (R00431, EC 4.1.1.32). Catalysed by phosphoenolpyruvate carboxykinase (GTP): PT015_19370.
* Oxaloacetate <=> Phosphoenolpyruvate. ITP + Oxaloacetate <=> IDP + Phosphoenolpyruvate + CO2 (R00726, EC 4.1.1.32). Catalysed by phosphoenolpyruvate carboxykinase (GTP): PT015_19370.
* Sinapyl alcohol <=> Syringyl lignin (R03919, EC 1.11.1.21). Catalysed by catalase-peroxidase: katG (PT015_06285).
* Dopamine <=> 3,4-Dihydroxyphenylacetaldehyde. Dopamine + H2O + Oxygen <=> 3,4-Dihydroxyphenylacetaldehyde + Ammonia + Hydrogen peroxide (R04300, EC 1.4.3.4). Catalysed by monoamine oxidase: PT015_17950, PT015_24480.
* L-Tyrosine <=> 3-(4-Hydroxyphenyl)pyruvate. L-Tyrosine + 2-Oxoglutarate <=> 3-(4-Hydroxyphenyl)pyruvate + L-Glutamate (R00734, EC 2.6.1.9). Catalysed by histidinol-phosphate aminotransferase: PT015_04665, cobC, PT015_16715.
* Coniferyl alcohol <=> Guaiacyl lignin (R02596, EC 1.11.1.21). Catalysed by catalase-peroxidase: katG.
* 4-Coumaryl alcohol <=> p-Hydroxyphenyl lignin (R04007, EC 1.11.1.21). Catalysed by catalase-peroxidase: katG.
* Isopentenyl diphosphate + Geranyl diphosphate <=> 2-cis,6-trans-Farnesyl diphosphate. Geranyl diphosphate + Isopentenyl diphosphate <=> 2-cis,6-trans-Farnesyl diphosphate + Diphosphate (R08528, EC 2.5.1.68). Catalysed by short-chain Z-isoprenyl diphosphate synthase: PT015_11865.
* 2-cis,6-trans-Farnesyl diphosphate <=> trans,octacis-Decaprenyl diphosphate. 2-cis,6-trans-Farnesyl diphosphate + 7 Isopentenyl diphosphate <=> trans,octacis-Decaprenyl diphosphate + 7 Diphosphate (R09244, EC 2.5.1.86). Catalysed by trans,polycis-decaprenyl diphosphate synthase: PT015_07985.
* Dimethylallyl diphosphate <=> tRNA containing 6-isopentenyladenosine. Dimethylallyl diphosphate + tRNA adenine <=> Diphosphate + tRNA containing 6-isopentenyladenosine (R01122, EC 2.5.1.75). Catalysed by tRNA dimethylallyltransferase: miaA (PT015_02590).
* Dimethylallyl diphosphate <=> 1-Hydroxy-2-methyl-2-butenyl 4-diphosphate. Dimethylallyl diphosphate + 2 Oxidized ferredoxin + H2O <=> 1-Hydroxy-2-methyl-2-butenyl 4-diphosphate + 2 Reduced ferredoxin + 2 H+ (R08210, EC 1.17.7.4). Catalysed by 4-hydroxy-3-methylbut-2-en-1-yl diphosphate reductase: PT015_11745.
* Isochorismate <=> Salicylate. Isochorismate <=> Salicylate + Pyruvate (R06602, EC 4.2.99.21). Catalysed by salicylate synthetase: PT015_08190.
* Diacetyl <=> (S)-Acetoin. Diacetyl + NADH + H+ <=> (S)-Acetoin + NAD+ (R09078, EC 1.1.1.304). Catalysed by meso-butanediol dehydrogenase / (S,S)-butanediol dehydrogenase / diacetyl reductase: PT015_00810.
* L-Valine <=> 3-Methyl-2-oxobutanoic acid. L-Valine + Pyruvate <=> 3-Methyl-2-oxobutanoic acid + L-Alanine (R01215, EC 2.6.1.66). Catalysed by alanine-synthesizing transaminase: PT015_20110.
* 2-Oxoglutarate <=> Succinyl-CoA. 2 Reduced ferredoxin + Succinyl-CoA + CO2 + 2 H+ <=> 2 Oxidized ferredoxin + 2-Oxoglutarate + CoA (R01197, EC 1.2.7.11, 1.2.7.3). Catalysed by 2-oxoglutarate/2-oxoacid ferredoxin oxidoreductase subunit alpha: PT015_08690; 2-oxoglutarate/2-oxoacid ferredoxin oxidoreductase subunit beta: PT015_08685.
* 2-Oxoglutarate <=> Succinyl-CoA. 2-Oxoglutarate + CoA + NAD+ <=> Succinyl-CoA + CO2 + NADH + H+ (R08549, EC 1.2.1.105). Catalysed by dihydrolipoyl dehydrogenase: lpdA; multifunctional 2-oxoglutarate metabolism enzyme: PT015_10680.
* L-Glutamate <=> 2-Oxoglutarate. 2 L-Glutamate + NADP+ <=> L-Glutamine + 2-Oxoglutarate + NADPH + H+ (R00114, EC 1.4.1.13). Catalysed by glutamate synthase (NADPH) large chain: gltB (PT015_17150); glutamate synthase (NADPH) small chain: PT015_17145.
* L-Glutamate <=> L-Glutamyl 5-phosphate. ATP + L-Glutamate <=> ADP + L-Glutamyl 5-phosphate (R00239, EC 2.7.2.11). Catalysed by glutamate 5-kinase: proB (PT015_08615).
* L-Glutamate <=> N-Acetyl-L-glutamate. Acetyl-CoA + L-Glutamate <=> CoA + N-Acetyl-L-glutamate (R00259, EC 2.3.1.1). Catalysed by amino-acid N-acetyltransferase: PT015_02490; glutamate N-acetyltransferase / amino-acid N-acetyltransferase: argJ (PT015_04980); N-acetylglutamate synthase: PT015_20660.
* N-Acetyl-L-glutamate <=> N-Acetyl-L-glutamate 5-phosphate. ATP + N-Acetyl-L-glutamate <=> ADP + N-Acetyl-L-glutamate 5-phosphate (R02649, EC 2.7.2.8). Catalysed by acetylglutamate kinase: argB (PT015_04985).
* Uroporphyrinogen I <=> Coproporphyrinogen I. Uroporphyrinogen I <=> Coproporphyrinogen I + 4 CO2 (R04972, EC 4.1.1.37). Catalysed by uroporphyrinogen decarboxylase: hemE.
* Coproporphyrinogen III <=> Coproporphyrin III. Coproporphyrinogen III + 3 Oxygen <=> Coproporphyrin III + 3 Hydrogen peroxide (R04178, EC 1.3.3.15). Catalysed by protoporphyrinogen/coproporphyrinogen III oxidase: PT015_02845.
* Protoporphyrin <=> Magnesium protoporphyrin. ATP + Protoporphyrin + Magnesium cation + H2O <=> ADP + Orthophosphate + Magnesium protoporphyrin + 2 H+ (R03877, EC 6.6.1.1). Catalysed by magnesium chelatase subunit D: PT015_08280; magnesium chelatase subunit I: PT015_12815.
* Heme <=> Heme O. Heme + H2O + trans,trans-Farnesyl diphosphate <=> Heme O + Diphosphate (R07411, EC 2.5.1.141). Catalysed by heme o synthase: PT015_03940.
* Heme O <=> Heme A. Heme O + H2O + 2 Acceptor <=> Heme A + 2 Reduced acceptor (R07412, EC 1.17.99.9). Catalysed by heme a synthase: PT015_03990.
* Heme <=> Biliverdin. Heme + 6 Reduced ferredoxin + 3 Oxygen + 6 H+ <=> Biliverdin + Fe2+ + CO + 6 Oxidized ferredoxin + 3 H2O (R11579, EC 1.14.15.20). Catalysed by heme oxygenase (biliverdin-producing, ferredoxin): PT015_00375.
* Heme <=> Biliverdin-IX-delta. Heme + 3 Reduced acceptor + 3 Oxygen <=> Biliverdin-IX-delta + CO + Fe2+ + 3 Acceptor + 3 H2O (R11816, EC 1.14.99.58). Catalysed by heme oxygenase (biliverdin-IX-beta and delta-forming): PT015_18030.
* 3-Phospho-D-glycerate <=> 3-Phospho-D-glyceroyl phosphate. ATP + 3-Phospho-D-glycerate <=> ADP + 3-Phospho-D-glyceroyl phosphate (R01512, EC 2.7.2.3). Catalysed by phosphoglycerate kinase: PT015_03870.
* 3-Phospho-D-glycerate <=> 3-Phosphonooxypyruvate. 3-Phospho-D-glycerate + NAD+ <=> 3-Phosphonooxypyruvate + NADH + H+ (R01513, EC 1.1.1.95). Catalysed by D-3-phosphoglycerate dehydrogenase / 2-oxoglutarate reductase: serA (PT015_01480), PT015_09790, PT015_22570.
* L-Serine <=> Pyruvate. L-Serine <=> Pyruvate + Ammonia (R00220, EC 4.3.1.19). Catalysed by threonine dehydratase: ilvA (PT015_04500).
* L-Serine <=> O-Phospho-L-serine. O-Phospho-L-serine + H2O <=> L-Serine + Orthophosphate (R00582, EC 3.1.3.3). Catalysed by phosphoserine phosphatase: serB (PT015_00985).
* O-Phospho-L-serine <=> 3-Phosphonooxypyruvate. O-Phospho-L-serine + 2-Oxoglutarate <=> 3-Phosphonooxypyruvate + L-Glutamate (R04173, EC 2.6.1.52). Catalysed by phosphoserine aminotransferase: serC (PT015_13620).
* L-Serine <=> L-Cysteine. L-Serine + Hydrogen sulfide <=> L-Cysteine + H2O (R00891, EC 4.2.1.22). Catalysed by cystathionine beta-synthase: PT015_11915.
* L-Serine <=> L-Cystathionine. L-Serine + L-Homocysteine <=> L-Cystathionine + H2O (R01290, EC 4.2.1.22). Catalysed by cystathionine beta-synthase: PT015_11915.
* L-Homocysteine <=> L-Methionine. 5-Methyltetrahydrofolate + L-Homocysteine <=> Tetrahydrofolate + L-Methionine (R00946, EC 2.1.1.13). Catalysed by 5-methyltetrahydrofolate--homocysteine methyltransferase: metH (PT015_06765).
* 2-(2'-Methylthio)ethylmalic acid <=> 3-(2'-Methylthio)ethylmalic acid (R08620, EC 4.2.1.170). Catalysed by 3-isopropylmalate/(R)-2-methylmalate dehydratase large subunit: leuC.
* 2-Oxo-5-methylthiopentanoic acid <=> Homomethionine. 2-Oxo-5-methylthiopentanoic acid + L-Amino acid <=> Homomethionine + 2-Oxo acid (R08622, EC 2.6.1.-). Catalysed by branched-chain amino acid aminotransferase: PT015_07195.
* L-Homocysteine <=> L-Methionine. 5-Methyltetrahydropteroyltri-L-glutamate + L-Homocysteine <=> Tetrahydropteroyltri-L-glutamate + L-Methionine (R04405, EC 2.1.1.14). Catalysed by 5-methyltetrahydropteroyltriglutamate--homocysteine methyltransferase: metE (PT015_11440).
* D-Glycerate <=> 2-Phospho-D-glycerate. D-Glycerate + ATP <=> 2-Phospho-D-glycerate + ADP (R08572, EC 2.7.1.165). Catalysed by glycerate 2-kinase: PT015_07170.
* 2-Phospho-D-glycerate <=> Phosphoenolpyruvate. 2-Phospho-D-glycerate <=> Phosphoenolpyruvate + H2O (R00658, EC 4.2.1.11). Catalysed by enolase 1/2/3: eno (PT015_12120).
* 2-Phospho-D-glycerate <=> 3-Phospho-D-glycerate (R01518, EC 5.4.2.11). Catalysed by 2,3-bisphosphoglycerate-dependent phosphoglycerate mutase: PT015_21105.
* Ammonia <=> L-Glutamine. L-Glutamine + H2O <=> L-Glutamate + Ammonia (R00256, EC 3.5.1.2, 6.3.5.5). Catalysed by carbamoyl-phosphate synthase large subunit: carB; carbamoyl-phosphate synthase small subunit: carA; phosphoribosylformylglycinamidine synthase subunit PurQ / glutaminase: purQ (PT015_14770).
* L-Proline <=> (S)-1-Pyrroline-5-carboxylate. L-Proline + NAD+ <=> (S)-1-Pyrroline-5-carboxylate + NADH + H+ (R01248, EC 1.5.1.2). Catalysed by pyrroline-5-carboxylate reductase: proC (PT015_21150).
* L-Proline <=> (S)-1-Pyrroline-5-carboxylate. L-Proline + NADP+ <=> (S)-1-Pyrroline-5-carboxylate + NADPH + H+ (R01251, EC 1.5.1.2). Catalysed by pyrroline-5-carboxylate reductase: proC.
* L-Proline <=> (S)-1-Pyrroline-5-carboxylate. L-Proline + Quinone <=> (S)-1-Pyrroline-5-carboxylate + Hydroquinone (R01253, EC 1.5.5.2). Catalysed by proline dehydrogenase: PT015_11165.
* Links sn-Glycerol 3-phosphate and Glycerol. sn-Glycerol 3-phosphate + H2O <=> Glycerol + Orthophosphate (R00841, EC 3.1.3.21). Catalysed by glycerol-1-phosphatase: PT015_05095.
* Links 1-Acylglycerol and Glycerol. 1-Acylglycerol + H2O <=> Glycerol + Fatty acid (R01351, EC 3.1.1.23). Catalysed by acylglycerol lipase: PT015_19255.
* Links D-Glyceraldehyde and D-Glycerate. D-Glyceraldehyde + NAD+ + H2O <=> D-Glycerate + NADH + H+ (R01752, EC 1.2.1.3). Catalysed by aldehyde dehydrogenase (NAD+): PT015_00665, PT015_08985, PT015_09525, PT015_09945, PT015_10130, PT015_11110, PT015_13945, PT015_14910, PT015_18655, PT015_18980, PT015_19505, PT015_20175.
* Links Triacylglycerol and 1,2-Diacyl-sn-glycerol. Triacylglycerol + H2O <=> 1,2-Diacyl-sn-glycerol + Fatty acid (R02250, EC 3.1.1.3). Catalysed by triacylglycerol lipase: PT015_04320.
* CDP-diacylglycerol <=> Phosphatidylserine. CDP-diacylglycerol + L-Serine <=> CMP + Phosphatidylserine (R01800, EC 2.7.8.8). Catalysed by CDP-diacylglycerol---serine O-phosphatidyltransferase: PT015_20740.
* Phosphatidylserine <=> Phosphatidylethanolamine. Phosphatidylserine <=> Phosphatidylethanolamine + CO2 (R02055, EC 4.1.1.65). Catalysed by phosphatidylserine decarboxylase: PT015_20745.
* Phosphatidate <=> CDP-diacylglycerol. CTP + Phosphatidate <=> Diphosphate + CDP-diacylglycerol (R01799, EC 2.7.7.41). Catalysed by phosphatidate cytidylyltransferase: PT015_01930.
* Phosphatidate <=> 1-Acyl-sn-glycerol 3-phosphate. Phosphatidate + CoA <=> 1-Acyl-sn-glycerol 3-phosphate + Acyl-CoA (R02241, EC 2.3.1.51). Catalysed by 1-acyl-sn-glycerol-3-phosphate acyltransferase: PT015_07050.
* 1,2-Diacyl-sn-glycerol <=> Phosphatidate. ATP + 1,2-Diacyl-sn-glycerol <=> ADP + Phosphatidate (R02240, EC 2.7.1.107). Catalysed by diacylglycerol kinase (ATP): PT015_07515.
* Links Triacylglycerol and 1,2-Diacyl-sn-glycerol. Triacylglycerol + CoA <=> 1,2-Diacyl-sn-glycerol + Acyl-CoA (R02251, EC 2.3.1.20). Catalysed by wax synthase / diacylglycerol O-acyltransferase: PT015_07320, PT015_08840, PT015_13780, PT015_14685, PT015_14765, PT015_16525, PT015_19435, PT015_23190, PT015_23965; diacylglycerol O-acyltransferase / trehalose O-mycolyltransferase / mycolyltransferase Ag85: PT015_06025, PT015_16895, PT015_18770.
* ADP <=> ATP. ATP + NDP <=> ADP + Nucleoside triphosphate (R00331, EC 2.7.4.6). Catalysed by nucleoside-diphosphate kinase: ndk (PT015_08640).
* L-Ornithine <=> L-Glutamate 5-semialdehyde. L-Ornithine + 2-Oxoglutarate <=> L-Glutamate 5-semialdehyde + L-Glutamate (R00667, EC 2.6.1.13). Catalysed by ornithine--oxo-acid transaminase: rocD (PT015_22285).
* L-Glutamate 5-semialdehyde <=> L-Glutamyl 5-phosphate. L-Glutamate 5-semialdehyde + Orthophosphate + NADP+ <=> L-Glutamyl 5-phosphate + NADPH + H+ (R03313, EC 1.2.1.41). Catalysed by glutamate-5-semialdehyde dehydrogenase: PT015_08510.
* N-Acetyl-L-glutamate 5-semialdehyde <=> N-Acetyl-L-glutamate 5-phosphate. N-Acetyl-L-glutamate 5-semialdehyde + Orthophosphate + NADP+ <=> N-Acetyl-L-glutamate 5-phosphate + NADPH + H+ (R03443, EC 1.2.1.38). Catalysed by N-acetyl-gamma-glutamyl-phosphate reductase: argC (PT015_04975).
* S-Adenosylmethioninamine + Putrescine <=> Spermidine. S-Adenosylmethioninamine + Putrescine <=> 5'-Methylthioadenosine + Spermidine (R01920, EC 2.5.1.16). Catalysed by spermidine synthase: PT015_03140.
